One subsystem of Prevotella ruminicola (ewi-byte/CowmunityModel), a genome-scale metabolic model of an organism or community that the file does not name: 7 reactions and 4 genes.
The model file names no subsystems; reactions are grouped by the subsystem or pathway that their identifiers have in BiGG, VMH, KEGG or MetaCyc, so a group may be only a fragment of its pathway.

- ATP + Pyridoxal <=> ADP + Pyridoxal phosphate + H+ in the cytosol_0. ATP:pyridoxal 5'-phosphotransferase (EC 2.7.1.35), encoded by fig|81582.3.peg.181.
- H2O + NAD + D-Erythrose4-phosphate => NADH + 2 H+ + 4-Phosphoerythronate in the cytosol_0. D-erythrose 4-phosphate:NAD+ oxidoreductase (EC 1.2.1.72), encoded by fig|81582.3.peg.2373.
- ATP + Pyridoxol <=> ADP + H+ + Pyridoxine phosphate in the cytosol_0. ATP pyridoxine 5 phosphotransferase (EC 2.7.1.-, 2.7.1.35), encoded by fig|81582.3.peg.181.
- ATP + PM <=> ADP + H+ + Pyridoxamine phosphate in the cytosol_0. ATP:pyridoxal 5'-phosphotransferase (EC 2.7.1.35), encoded by fig|81582.3.peg.181.
- 2-Oxoglutarate + 4-(Phosphonooxy)-threonine <=> L-Glutamate + 2-Oxo-3-hydroxy-4-phosphobutanoate in the cytosol_0. O-Phospho-4-hydroxy-L-threonine:2-oxoglutarate aminotransferase (EC 2.6.1.52), encoded by fig|81582.3.peg.1932.
- H2O + 4-(Phosphonooxy)-threonine => Phosphate + 4-Hydroxy-L-threonine in the cytosol_0. O-Phospho-4-hydroxy-L-threonine phospho-lyase (adding water) (EC 4.2.3.1), encoded by fig|81582.3.peg.1729.
- L-Glutamine + Glyceraldehyde3-phosphate + D-Ribulose5-phosphate => 3 H2O + Phosphate + Pyridoxal phosphate + L-Glutamate + H+ in the cytosol_0. Pyridoxal 5 phosphate synthase, encoded by unknown gene.

Genes: fig|81582.3.peg.181, fig|81582.3.peg.2373, fig|81582.3.peg.1932, fig|81582.3.peg.1729

Subsystem: Vitamin B6 metabolism